m9-EX_glcn_e:7.44Context_Model (extrevaro/e-merlin): genome-scale metabolic model of Pseudomonas putida KT2440
File m9-EX_glcn_e:7.44Context_Model.xml in the GitHub repository extrevaro/e-merlin.

The model has 1736 reactions, 2153 metabolites and 1229 genes. Metabolites by compartment: cytosol 1339, periplasm 465, extracellular space 349.
The model file names no subsystems; reactions are grouped by the subsystem or pathway that their identifiers have in BiGG, VMH, KEGG or MetaCyc, so a group may be only a fragment of its pathway.

Subsystems (reactions, genes):
- Cofactor and Prosthetic Group Biosynthesis: 147, 140
- Fatty Acid Metabolism: 122, 11
- Transport, Inner Membrane: 103, 155
- PHAs Metabolism: 101, 9
- Glycerophospholipid metabolism: 91, 22
- Cell Envelope Biosynthesis: 86, 43
- Nucleotide Salvage Pathway: 75, 49
- Transport, Outer Membrane: 62, 29
- Transport, Outer Membrane Porin: 51, 15
- Alternate Carbon Metabolism: 46, 69
- Membrane Lipid Metabolism: 45, 25
- Inorganic Ion Transport and Metabolism: 35, 75
- Arginine and proline metabolism: 31, 44
- Murein Recycling: 31, 18
- Alginate biosynthesis: 25, 4
- Iron uptake and metabolism: 25, 34
- Purine and Pyrimidine Biosynthesis: 23, 20
- Exchange and demand reactions: 23, 0
- tRNA charging: 20, 20
- Valine, leucine, and isoleucine metabolism: 19, 18
- Transport, solvent extrusion: 19, 16
- Aromatic Compounds Degradation, B Ketoadipate pathway: 19, 22
- Alternate Carbon and Nitrogen source, Dipeptide Metabolism: 18, 4
- Oxidative Phosphorylation: 18, 62
- Histidine metabolism: 18, 18
- Threonine and Lysine Metabolism: 16, 20
- Alternate Carbon and Nitrogen source, Amines and Polyamines Metabolism: 16, 25
- Tyrosine, Tryptophan, and Phenylalanine Metabolism: 15, 20
- Cell Envelope Biosynthesis, Lipid A Biosynthesis: 15, 14
- Lysine metabolism: 13, 15
- Cell Envelope Biosynthesis, LPS Biosynthesis: 13, 7
- Heavy Metal Tolerance: 12, 11
- Methionine Metabolism: 12, 17
- Pentose phosphate pathway: 12, 13
- Glycolysis / Gluconeogenesis: 12, 19
- Murein Biosynthesis: 12, 11
- Phenylalanine, tyrosine and tryptophan biosynthesis: 11, 14
- Glutamate metabolism: 11, 12
- Alternate Carbon and Nitrogen source, D Amino acids Metabolism: 9, 4
- Nitrogen metabolism: 9, 8
- Alanine and Aspartate Metabolism: 9, 14
- Reactions with no subsystem: 9, 16
- Folate Metabolism: 9, 19
- Lipopolysaccharide Biosynthesis / Recycling: 9, 8
- Xenobiotic tolerance: 9, 11
- Cell Envelope Biosynthesis, O antigen Biosynthesis: 9, 12
- Fatty acid biosynthesis: 9, 7
- Cofactor and Prosthetic Group Biosynthesis, Queuosine biosynthesis: 9, 3
- Citric Acid Cycle: 8, 16
- Cysteine Metabolism: 8, 13
- Transport, ABC system: 8, 30
- Alternate Carbon, Levulinate Metabolism: 8, 5
- Fatty acid activation: 7, 2
- Glycine and Serine Metabolism: 7, 10
- Cofactor and Prosthetic Group Biosynthesis,  Pyrroloquinoline quinone biosynthesis: 6, 4
- Pyruvate metabolism: 6, 11
- Transport: 6, 14
- Sulfur metabolism: 5, 6
- Porphyrin and chlorophyll metabolism: 5, 5
- Alternate Carbon, Ascorbate and Aldarate Metabolism: 5, 5
- Anaplerotic Reactions: 5, 7
- TCA cycle: 5, 6
- Aliphatic open-chain ketones metabolism: 5, 1
- Alternate Carbon: 4, 3
- Alternate Carbon and Nitrogen source, Nucleotide Metabolism: 4, 5
- Alternate Carbon and Nitrogen source, Ectoine Metabolism: 4, 6
- Pyrimidine catabolism: 4, 5
- Aromatic Compounds Degradation, Gallic acid Metabolism: 4, 4
- Cofactor and Prosthetic Group Biosynthesis, Porphyrin and Chlorophyll Metabolism: 4, 4
- Aromatic Compounds Degradation, Nicotinic acid pathway: 4, 4
- Selenoamino acid metabolism: 4, 4
- Alternate Carbon and Nitrogen source, Hydroxy proline metabolism: 3, 3
- Glycolysis: 3, 5
- Aromatic Compounds Degradation, Phenylacetyl CoA Catabolom: 3, 3
- Vitamins and Cofactor Biosynthesis: 3, 3
- Intracellular demand: 3, 0
- Starch and sucrose metabolism: 3, 2
- Glyoxylate Metabolism: 3, 3
- Tyrosine metabolism: 3, 3
- Cofactor and Prosthetic Group Biosynthesis, FeS clusters metabolism: 3, 5
- Cofactor and Prosthetic Group Biosynthesis, Terpenoid backbone biosynthesis: 3, 2
- Phosphonate and phosphinate metabolism: 3, 3
- Inorganic polyphosphates metabolism: 3, 2
- beta-Alanine metabolism: 2, 3
- Biomass and maintenance functions: 2, 0
- ROS Detoxification: 2, 4
- Cell Envelope Biosynthesis, Cellulose Metabolism: 2, 4
- Amino Acid Metabolism: 2, 2
- Folate biosynthesis: 2, 2
- Fatty Acid Degradation: 2, 3
- Glyoxylate and dicarboxylate metabolism: 2, 4
- Methylglyoxal Metabolism: 2, 2
- Purine metabolism: 2, 3
- Butanoate metabolism: 2, 2
- Tryptophan metabolism: 2, 2
- Valine, leucine and isoleucine degradation: 2, 3
- Nucleotide Metabolism: 2, 2
- Propanoate metabolism: 2, 2
- Cofactor biosynthesis: Vitamin B12: 2, 2
- Gluconeogenesis: 2, 2
- Nucleotides: 2, 3
- Aromatic Compounds Degradation, Toluene Pathway: 2, 2
- Other Amino Acid Metabolism: 1, 1
- Sulfite metabolism: 1, 3
- Formaldehyde Metabolism: 1, 1
- Methane metabolism: 1, 8
- Glycerolipid metabolism: 1, 2
- Glutathione metabolism: 1, 3
- Terpenoid backbone biosynthesis: 1, 1
- Heme Degradation: 1, 2
- Inositol Metabolism: 1, 1
- Aromatic Acid Breakdown: 1, 1
- Energy Metabolism: 1, 3
- Cofactor and Prosthetic Group Metabolism: 1, 4
- Aromatic Compound degradation: 1, 1
- Intracellular source/sink: 1, 0
- Cofactor and Prosthetic Group Biosynthesis, Pantothenate and CoA Biosynthesis: 1, 1
- Fructose and mannose metabolism: 1, 2
- Purine metabolism (De novo): 1, 1
- Glycine, serine and threonine metabolism: 1, 1
- Redox Metabolism: 1, 2
- Biotin metabolism: 1, 1
- Phenylalanine metabolism: 1, 3
- Pyrimidine metabolism: 1, 1
- Cofactor and Prosthetic Group Biosynthesis, Thiamine Metabolism: 1, 0

Biomass reaction Biomass P putida KT2440  aa DNA RNA ATP murein FA ions soluble: 0.000223 10-Formyltetrahydrofolate [cytosol] + 0.000223 [4Fe-4S] iron-sulfur cluster [cytosol] + 0.000223 [2Fe-2S] iron-sulfur cluster [cytosol] + 0.000223 5-Methyltetrahydrofolate [cytosol] + 0.000279 Acetyl-CoA [cytosol] + 0.000223 Adenosylcobalamin [cytosol] + 0.598267 L-Alanine [cytosol] + 46.9189 ATP C10H12N5O13P3 [cytosol] + 0.000223 Chorismate [cytosol] + 0.000223 S-Adenosyl-L-methionine [cytosol] + 0.000223 Bis-molybdopterin guanine dinucleotide [cytosol] + 0.000223 Biotinyl 5 AMP C20H27N7O9PS [cytosol] + 0.004226 Chloride [cytosol] + 1.8e-05 Cardiolipin (tetratetradecanoyl, n-C14:0) [periplasm] + 0.000578 Cardiolipin (tetrahexadecanoyl, n-C16:0) [periplasm] + 0.002873 Cardiolipin (tetrahexadec-9-enoyl, n-C16:1) [periplasm] + 0.000192 Cardiolipin (tetraoctadecanoyl, n-C18:0) [periplasm] + 0.001309 Cardiolipin (tetraoctadec-11-enoyl, n-C18:1) [periplasm] + 0.354251 L-Arginine [cytosol] + 0.004226 Calcium [cytosol] + 0.158931 L-Asparagine [cytosol] + 0.000167 Coenzyme A [cytosol] + 0.002817 Co2+ [cytosol] + 0.284685 L-Aspartate [cytosol] + 0.00041 Cyclopropane phosphatidylethanolamine (dihexadec-9,10-cyclo-anoyl, n-C16:0 cyclo) [cytosol] + 0.000226 Cyclopropane phosphatidylglycerol (dihexadec-9,10-cyclo-anoyl, n-C16:0 cyclo) [cytosol] + 0.055652 L-Cysteine [cytosol] + 0.010804 DATP C10H12N5O12P3 [cytosol] + 0.159783 CTP C9H12N3O14P3 [cytosol] + 0.002817 Copper [cytosol] + 0.01721 DCTP C9H12N3O13P3 [cytosol] + 0.010854 DTTP C10H13N2O14P3 [cytosol] + 0.017423 DGTP C10H12N5O13P3 [cytosol] + 0.000223 Flavin adenine dinucleotide oxidized [cytosol] + 0.00634 Fe2+ [cytosol] + 0.00634 Iron (Fe3+) [cytosol] + 0.301809 L-Glutamate [cytosol] + 0.251507 L-Glutamine [cytosol] + 0.431309 Glycine [cytosol] + 0.158509 Potassium [cytosol] + 0.628769 L-Leucine [cytosol] + 0.000223 Reduced glutathione [cytosol] + 0.210704 GTP C10H12N5O14P3 [cytosol] + 0.000223 Lipoate (protein bound) [cytosol] + 41.3974 H2O [cytosol] + 3.1e-05 Malonyl CoA C24H33N7O19P3S [cytosol] + 0.008696 Lipopolysacharide LPS from P putida KT2440 [extracellular space] + 0.180336 L-Lysine [cytosol] + 0.000223 Heme O C49H56FeN4O5 [cytosol] + 0.122008 L-Methionine [cytosol] + 0.126289 L-Histidine [cytosol] + 0.007044 Magnesium [cytosol] + 0.002817 Nickel [cytosol] + 0.000223 5,10-Methylenetetrahydrofolate [cytosol] + 0.002817 Manganese [cytosol] + 0.002817 Molybdate [cytosol] + 0.000223 Molybdopterin guanine dinucleotide [cytosol] + 0.001979 Two linked disacharide tripeptide murein units (uncrosslinked, middle of chain) [periplasm] + 0.000326 Two disacharide linked murein units, tripeptide crosslinked tetrapeptide (A2pm->D-ala) (middle of chain) [periplasm] + 0.007917 Two linked disacharide tetrapeptide murein units (uncrosslinked, middle of chain) [periplasm] + 0.002941 Two disacharide linked murein units, tetrapeptide corsslinked tetrapeptide (A2pm->D-ala) (middle of chain) [periplasm] + 6.6e-05 Three disacharide linked murein units (tetrapeptide crosslinked tetrapeptide (A2pm->D-ala) & tetrapeptide corsslinked tetrapeptide (A2pm->D-ala)) (middle of chain) [periplasm] + 0.003522 Sodium [cytosol] + 0.001786 Nicotinamide adenine dinucleotide [cytosol] + 0.244551 L-Isoleucine [cytosol] + 4.4e-05 Nicotinamide adenine dinucleotide - reduced [cytosol] + 0.000111 Nicotinamide adenine dinucleotide phosphate [cytosol] + 0.000335 Nicotinamide adenine dinucleotide phosphate - reduced [cytosol] + 0.010567 Ammonium [cytosol] + 0.000251 Phosphatidylethanolamine (ditetradecanoyl, n-C14:0) [cytosol] + 0.007882 Phosphatidylethanolamine (dihexadecanoyl, n-C16:0) [cytosol] + 0.039155 Phosphatidylethanolamine (dihexadec-9enoyl, n-C16:1) [cytosol] + 0.002622 Phosphatidylethanolamine (dioctadecanoyl, n-C18:0) [cytosol] + 0.017845 Phosphatidylethanolamine (dioctadec-11-enoyl, n-C18:1) [cytosol] + 0.000138 Phosphatidylglycerol (ditetradecanoyl, n-C14:0) [cytosol] + 0.004354 Phosphatidylglycerol (dihexadecanoyl, n-C16:0) [cytosol] + 0.021632 Phosphatidylglycerol (dihexadec-9-enoyl, n-C16:1) [cytosol] + 0.001449 Phosphatidylglycerol (dioctadecanoyl, n-C18:0) [cytosol] + 0.000223 Reduced pyrroloquinoline-quinone [cytosol] + 0.009859 Phosphatidylglycerol (dioctadec-11-enoyl, n-C18:1) [cytosol] + 0.191038 L-Phenylalanine [cytosol] + 0.000223 Protoheme C34H30FeN4O4 [cytosol] + 0.26328 L-Proline [cytosol] + 0.003522 Sulfate [cytosol] + 0.03327 Putrescine [cytosol] + 9.8e-05 Succinyl-CoA [cytosol] + 0.000223 Pyridoxal 5'-phosphate [cytosol] + 0.000223 Pyoverdine P putida specific [extracellular space] + 0.077592 L-Tryptophan [cytosol] + 0.000223 Ubiquinol-8 [cytosol] + 0.000223 5,6,7,8-Tetrahydrofolate [cytosol] + 0.000223 Tetrahydromonapterin [cytosol] + 0.135921 L-Tyrosine [cytosol] + 0.000223 Thiamine diphosphate [cytosol] + 0.256324 L-Threonine [cytosol] + 0.000223 Riboflavin C17H20N4O6 [cytosol] + 5.5e-05 Undecaprenyl diphosphate [cytosol] + 0.301274 L-Serine [cytosol] + 0.000223 Siroheme C42H36FeN4O16 [cytosol] + 0.143215 UTP C9H11N2O15P3 [cytosol] + 0.389034 L-Valine [cytosol] + 0.002817 Zinc [cytosol] => 46.7502 ADP C10H12N5O10P2 [cytosol] + 46.7502 H+ [cytosol] + 46.7467 Phosphate [cytosol] + 0.73868 Diphosphate [cytosol]